# Pantothenate and CoA biosynthesis - Streptococcus pyogenes NZ131 (serotype M49)
KEGG pathway soz00770
Organism: Streptococcus pyogenes NZ131 (serotype M49) (Prokaryotes > Bacteria > Bacilli > Streptococcus)
Projected from a reference pathway through KEGG orthologs, so not all of it need apply to this organism.
Class: Metabolism > Metabolism of cofactors and vitamins

Coenzyme A biosynthesis, pantothenate => CoA (module M00120, complete in this genome)
1. Pantothenate => D-4'-Phosphopantothenate. ATP + Pantothenate <=> ADP + D-4'-Phosphopantothenate (R03018, EC 2.7.1.33). Catalysed by type I pantothenate kinase: coaA (Spy49_0977).
2. D-4'-Phosphopantothenate => (R)-4'-Phosphopantothenoyl-L-cysteine. CTP + D-4'-Phosphopantothenate + L-Cysteine <=> CMP + Diphosphate + (R)-4'-Phosphopantothenoyl-L-cysteine (R04231, EC 6.3.2.5). Catalysed by phosphopantothenate---cysteine ligase (CTP): dpfB (Spy49_0967).
3. (R)-4'-Phosphopantothenoyl-L-cysteine => Pantetheine 4'-phosphate. (R)-4'-Phosphopantothenoyl-L-cysteine <=> Pantetheine 4'-phosphate + CO2 (R03269, EC 4.1.1.36). Catalysed by phosphopantothenoylcysteine decarboxylase: dfp (Spy49_0968).
4. Pantetheine 4'-phosphate <=> Dephospho-CoA. ATP + Pantetheine 4'-phosphate <=> Diphosphate + Dephospho-CoA (R03035, EC 2.7.7.3). Catalysed by pantetheine-phosphate adenylyltransferase: kdtB (Spy49_1189c).
5. Dephospho-CoA => CoA. ATP + Dephospho-CoA <=> ADP + CoA (R00130, EC 2.7.1.24). Catalysed by dephospho-CoA kinase: Spy49_0417.

Further reactions
- 2-Dehydropantoate <=> (R)-Pantoate. (R)-Pantoate + NADP+ <=> 2-Dehydropantoate + NADPH + H+ (R02472, EC 1.1.1.169). Catalysed by 2-dehydropantoate 2-reductase: apbA (Spy49_0671).
- L-Valine <=> 3-Methyl-2-oxobutanoic acid. L-Valine + 2-Oxoglutarate <=> 3-Methyl-2-oxobutanoic acid + L-Glutamate (R01214, EC 2.6.1.42). Catalysed by branched-chain amino acid aminotransferase: bcaT (Spy49_0722).
- CoA + Apo-[acyl-carrier protein] => Acyl-carrier protein + Adenosine 3',5'-bisphosphate. CoA + Apo-[acyl-carrier protein] <=> Adenosine 3',5'-bisphosphate + Acyl-carrier protein (R01625, EC 2.7.8.7). Catalysed by holo-[acyl-carrier protein] synthase: acpS (Spy49_1409c).
- Pantetheine => Pantetheine 4'-phosphate. ATP + Pantetheine <=> ADP + Pantetheine 4'-phosphate (R02971, EC 2.7.1.33). Catalysed by type I pantothenate kinase: coaA.
- N-((R)-Pantothenoyl)-L-cysteine => (R)-4'-Phosphopantothenoyl-L-cysteine. ATP + N-((R)-Pantothenoyl)-L-cysteine <=> ADP + (R)-4'-Phosphopantothenoyl-L-cysteine (R04391, EC 2.7.1.33). Catalysed by type I pantothenate kinase: coaA.

Modules complete in this genome
- Coenzyme A biosynthesis, pantothenate => CoA (M00120)
